maackiain conjugates interconversion in an organism or community that the file does not name
Subsystem of metacyc_16_0_correct_with_REVERSE (sthiele/pyasp), a genome-scale metabolic model of an organism or community that the file does not name. It holds 4 reactions.
The model file names no subsystems; reactions are grouped by the subsystem or pathway that their identifiers have in BiGG, VMH, KEGG or MetaCyc, so a group may be only a fragment of its pathway.

1. RXN-4321
   (-)-maackiain-3-O-glucoside-6++-malonate: C25H23O13 + H2O: H2O → H+: H + malonate: C3H2O4 + (-)-maackiain-3-O-glucoside: C22H22O10  (CCO-CYTOSOL)

2. (-)-maackiain-3-O-glucoside beta-glucosidase
   (-)-maackiain-3-O-glucoside: C22H22O10 + H2O: H2O → (-)-maackiain: C16H12O5 + beta-D-glucose: C6H12O6  (CCO-CYTOSOL)

3. UDP-glucose:isoflavone 7-O-beta-D-glucosyltransferase
   UDP-D-glucose: C15H22N2O17P2 + (-)-maackiain: C16H12O5 → H+: H + (-)-maackiain-3-O-glucoside: C22H22O10 + UDP: C9H11N2O12P2  (CCO-CYTOSOL)

4. RXN-4320
   (-)-maackiain-3-O-glucoside: C22H22O10 + malonyl-CoA: C24H33N7O19P3S + ATP: C10H12N5O13P3 + H2O: H2O → H+: H + (-)-maackiain-3-O-glucoside-6++-malonate: C25H23O13 + coenzyme A: C21H32N7O16P3S + AMP: C10H12N5O7P + diphosphate: HO7P2  (CCO-CYTOSOL)